Miscellaneous in Homo sapiens
Subsystem of reconB (resendislab/Modeling_Heterogeneity_Cancer_Metabolism_MICOM), a genome-scale metabolic model of Homo sapiens. It holds 3 reactions and 13 genes.

- 2 hydrogen peroxide → dioxygen + 2 H2O in the peroxisome. catalase A, peroxisomal (EC 1.11.1.6), encoded by CAT [HGNC:1516]. PMID 18634816, 18634817.
- H2O + CO2 ⇌ H+ + hydrogencarbonate in the cytoplasm. carboxylic acid dissociation (EC 4.2.1.1), encoded by CA1 [HGNC:1368] or CA12 [HGNC:1371] or CA14 [HGNC:1372] or CA2 [HGNC:1373] or CA3 [HGNC:1374] or CA4 [HGNC:1375] or CA6 [HGNC:1380] or CA7 [HGNC:1381] or CA9 [HGNC:1383] or CA13 [HGNC:14914]. PMID 11101628, 11172051, 11676494, 14600151, 7574487.
- H2O + CO2 ⇌ H+ + hydrogencarbonate in the mitochondrion. carboxylic acid dissociation (EC 4.2.1.1), encoded by CA5A [HGNC:1377] or CA5B [HGNC:1378]. PMID 10677517.